One subsystem of iMA1267 (SBGlab/SBG_GEMs), a genome-scale metabolic model of an organism or community that the file does not name: 3 reactions and 3 genes.
The model file names no subsystems; reactions are grouped by the subsystem or pathway that their identifiers have in BiGG, VMH, KEGG or MetaCyc, so a group may be only a fragment of its pathway.

1. carboxyspermidine dehydrogenase, EC 1.5.1.43
   L Aspartate 4 semialdehyde + H + Nicotinamide adenine dinucleotide phosphate reduced + Putrescine -> Carboxyspermidine + H2O + NADP+  (cytosol)
   Genes: ORM49668.1 [ORM49668_._1]

2. carboxynorspermidine decarboxylase, EC 4.1.1, 4.1.1.96
   Carboxyspermidine + H -> CO2 + Spermidine  (cytosol)
   Genes: ORM50355.1 [ORM50355_._1]

3. puta3, EC 1.2.1.88, 1.5.1.12
   L Glutamate 5 semialdehyde + H2O + NAD+ -> L Glutamate + 2 H + Nicotinamide adenine dinucleotide reduced  (cytosol)
   Genes: ORM48171.1 [ORM48171_._1]

Genes: ORM50355.1, ORM49668.1, ORM48171.1

Subsystem: Amino Acid Metabolism